2-acylglycerol O-acyltransferase 2 (gene MOGAT2, UniProt Q3SYC2, HMDBP03089, locus 11q13.5); also called Acyl-CoA:monoacylglycerol acyltransferase 2, Diacylglycerol O-acyltransferase candidate 5, Diacylglycerol acyltransferase 2-like protein 5, MGAT2, Monoacylglycerol O-acyltransferase 2, hDC5, hMGAT2 (part 36 of 49)

Organism: Homo sapiens

Associated metabolites:
PC(22:5(4Z,7Z,10Z,13Z,19Z)-O(16,17)/20:3(5Z,8Z,11Z)); PC(22:5(4Z,7Z,10Z,13Z,19Z)-O(16,17)/20:3(8Z,11Z,14Z)); PC(22:5(4Z,7Z,10Z,13Z,19Z)-O(16,17)/20:4(5Z,8Z,11Z,14Z)); PC(22:5(4Z,7Z,10Z,13Z,19Z)-O(16,17)/20:4(8Z,11Z,14Z,17Z)); PC(22:5(4Z,7Z,10Z,13Z,19Z)-O(16,17)/20:5(5Z,8Z,11Z,14Z,17Z)); PC(22:5(4Z,7Z,10Z,13Z,19Z)-O(16,17)/22:0); PC(22:5(4Z,7Z,10Z,13Z,19Z)-O(16,17)/22:1(13Z)); PC(22:5(4Z,7Z,10Z,13Z,19Z)-O(16,17)/22:2(13Z,16Z)); PC(22:5(4Z,7Z,10Z,13Z,19Z)-O(16,17)/22:3(10Z,13Z,16Z)); PC(22:5(4Z,7Z,10Z,13Z,19Z)-O(16,17)/22:4(7Z,10Z,13Z,16Z)); PC(22:5(4Z,7Z,10Z,13Z,19Z)-O(16,17)/22:5(4Z,7Z,10Z,13Z,16Z)); PC(22:5(4Z,7Z,10Z,13Z,19Z)-O(16,17)/22:5(7Z,10Z,13Z,16Z,19Z)); PC(22:5(4Z,7Z,10Z,13Z,19Z)-O(16,17)/22:6(4Z,7Z,10Z,13Z,16Z,19Z)); PC(22:5(4Z,7Z,10Z,13Z,19Z)-O(16,17)/24:0); PC(22:5(4Z,7Z,10Z,13Z,19Z)-O(16,17)/24:1(15Z)); PC(22:5(4Z,7Z,10Z,13Z,19Z)-O(16,17)/2:0); PC(22:5(4Z,7Z,10Z,13Z,19Z)-O(16,17)/DiMe(11,3)); PC(22:5(4Z,7Z,10Z,13Z,19Z)-O(16,17)/DiMe(11,5)); PC(22:5(4Z,7Z,10Z,13Z,19Z)-O(16,17)/DiMe(13,5)); PC(22:5(4Z,7Z,10Z,13Z,19Z)-O(16,17)/DiMe(9,3)); PC(22:5(4Z,7Z,10Z,13Z,19Z)-O(16,17)/DiMe(9,5)); PC(22:5(4Z,7Z,10Z,13Z,19Z)-O(16,17)/P-16:0); PC(22:5(4Z,7Z,10Z,13Z,19Z)-O(16,17)/P-18:0); PC(22:5(4Z,7Z,10Z,13Z,19Z)-O(16,17)/P-18:1(11Z)); PC(22:5(4Z,7Z,10Z,13Z,19Z)-O(16,17)/P-18:1(9Z)); PC(22:5(7Z,10Z,13Z,16Z,19Z)/18:1(12Z)-2OH(9,10)); PC(22:5(7Z,10Z,13Z,16Z,19Z)/18:1(12Z)-O(9S,10R)); PC(22:5(7Z,10Z,13Z,16Z,19Z)/18:1(9Z)-O(12,13)); PC(22:5(7Z,10Z,13Z,16Z,19Z)/18:2(10E,12Z)+=O(9)); PC(22:5(7Z,10Z,13Z,16Z,19Z)/18:2(9Z,11E)+=O(13)); PC(22:5(7Z,10Z,13Z,16Z,19Z)/18:3(10,12,15)-OH(9)); PC(22:5(7Z,10Z,13Z,16Z,19Z)/18:3(9,11,15)-OH(13)); PC(22:5(7Z,10Z,13Z,16Z,19Z)/20:3(5Z,11Z,14Z)-O(8,9)); PC(22:5(7Z,10Z,13Z,16Z,19Z)/20:3(5Z,8Z,11Z)-O(14R,15S)); PC(22:5(7Z,10Z,13Z,16Z,19Z)/20:3(5Z,8Z,14Z)-O(11S,12R)); PC(22:5(7Z,10Z,13Z,16Z,19Z)/20:3(6,8,11)-OH(5)); PC(22:5(7Z,10Z,13Z,16Z,19Z)/20:3(8Z,11Z,14Z)-2OH(5,6)); PC(22:5(7Z,10Z,13Z,16Z,19Z)/20:3(8Z,11Z,14Z)-O(5,6)); PC(22:5(7Z,10Z,13Z,16Z,19Z)/20:4(5E,8Z,12Z,14Z)-OH(11R)); PC(22:5(7Z,10Z,13Z,16Z,19Z)/20:4(5Z,7E,11Z,14Z)-OH(9)); PC(22:5(7Z,10Z,13Z,16Z,19Z)/20:4(5Z,8Z,10E,14Z)-OH(12S)); PC(22:5(7Z,10Z,13Z,16Z,19Z)/20:4(5Z,8Z,11Z,13E)+=O(15)); PC(22:5(7Z,10Z,13Z,16Z,19Z)/20:4(5Z,8Z,11Z,13E)-OH(15S)); PC(22:5(7Z,10Z,13Z,16Z,19Z)/20:4(5Z,8Z,11Z,14Z)-OH(16R)); PC(22:5(7Z,10Z,13Z,16Z,19Z)/20:4(5Z,8Z,11Z,14Z)-OH(17)); PC(22:5(7Z,10Z,13Z,16Z,19Z)/20:4(5Z,8Z,11Z,14Z)-OH(18R)); PC(22:5(7Z,10Z,13Z,16Z,19Z)/20:4(5Z,8Z,11Z,14Z)-OH(19S)); PC(22:5(7Z,10Z,13Z,16Z,19Z)/20:4(5Z,8Z,11Z,14Z)-OH(20)); PC(22:5(7Z,10Z,13Z,16Z,19Z)/20:4(6E,8Z,11Z,13E)-2OH(5S,15S)); PC(22:5(7Z,10Z,13Z,16Z,19Z)/20:4(6E,8Z,11Z,14Z)+=O(5)); PC(22:5(7Z,10Z,13Z,16Z,19Z)/20:4(6E,8Z,11Z,14Z)-OH(5S)); PC(22:5(7Z,10Z,13Z,16Z,19Z)/20:4(6Z,8E,10E,14Z)-2OH(5S,12R)); PC(22:5(7Z,10Z,13Z,16Z,19Z)/20:4(7E,9E,11Z,13E)-3OH(5S,6R,15S)); PC(22:5(7Z,10Z,13Z,16Z,19Z)/20:4(8Z,11Z,14Z,17Z)-2OH(5S,6R)); PC(22:5(7Z,10Z,13Z,16Z,19Z)/20:5(5Z,8Z,10E,14Z,17Z)-OH(12)); PC(22:5(7Z,10Z,13Z,16Z,19Z)/20:5(5Z,8Z,11Z,14Z,16E)-OH(18)); PC(22:5(7Z,10Z,13Z,16Z,19Z)/20:5(5Z,8Z,11Z,14Z,16E)-OH(18R)); PC(22:5(7Z,10Z,13Z,16Z,19Z)/20:5(6E,8Z,11Z,14Z,17Z)-OH(5)); PC(22:5(7Z,10Z,13Z,16Z,19Z)/20:5(7Z,9Z,11E,13E,17Z)-3OH(5,6,15)); PC(22:5(7Z,10Z,13Z,16Z,19Z)/22:5(4Z,7Z,10Z,13Z,19Z)-O(16,17)); PC(22:5(7Z,10Z,13Z,16Z,19Z)/22:6(4Z,7Z,10Z,12E,16Z,19Z)-OH(14)); PC(22:5(7Z,10Z,13Z,16Z,19Z)/22:6(4Z,7Z,10Z,13E,15E,19Z)-OH(17)); PC(22:5(7Z,10Z,13Z,16Z,19Z)/22:6(4Z,7Z,11E,13Z,15E,19Z)-2OH(10S,17)); PC(22:5(7Z,10Z,13Z,16Z,19Z)/22:6(4Z,8Z,10Z,13Z,16Z,19Z)-OH(7)); PC(22:5(7Z,10Z,13Z,16Z,19Z)/22:6(5Z,7Z,10Z,13Z,16Z,19Z)-OH(4)); PC(22:5(7Z,10Z,13Z,16Z,19Z)/22:6(5Z,8E,10Z,13Z,15E,19Z)-2OH(7S, 17S)); PC(22:5(7Z,10Z,13Z,16Z,19Z)/5-iso PGF2VI); PC(22:5(7Z,10Z,13Z,16Z,19Z)/6 keto-PGF1alpha); PC(22:5(7Z,10Z,13Z,16Z,19Z)/LTE4); PC(22:5(7Z,10Z,13Z,16Z,19Z)/PGD1); PC(22:5(7Z,10Z,13Z,16Z,19Z)/PGD2); PC(22:5(7Z,10Z,13Z,16Z,19Z)/PGE1); PC(22:5(7Z,10Z,13Z,16Z,19Z)/PGE2); PC(22:5(7Z,10Z,13Z,16Z,19Z)/PGF1alpha); PC(22:5(7Z,10Z,13Z,16Z,19Z)/PGF2alpha); PC(22:5(7Z,10Z,13Z,16Z,19Z)/PGJ2); PC(22:5(7Z,10Z,13Z,16Z,19Z)/TXB2); PC(22:6(4Z,7Z,10Z,12E,16Z,19Z)-OH(14)/14:0); PC(22:6(4Z,7Z,10Z,12E,16Z,19Z)-OH(14)/14:1(9Z)); PC(22:6(4Z,7Z,10Z,12E,16Z,19Z)-OH(14)/15:0); PC(22:6(4Z,7Z,10Z,12E,16Z,19Z)-OH(14)/16:0); PC(22:6(4Z,7Z,10Z,12E,16Z,19Z)-OH(14)/16:1(9Z)); PC(22:6(4Z,7Z,10Z,12E,16Z,19Z)-OH(14)/17:0); PC(22:6(4Z,7Z,10Z,12E,16Z,19Z)-OH(14)/18:0); PC(22:6(4Z,7Z,10Z,12E,16Z,19Z)-OH(14)/18:1(11Z)); PC(22:6(4Z,7Z,10Z,12E,16Z,19Z)-OH(14)/18:1(9Z)); PC(22:6(4Z,7Z,10Z,12E,16Z,19Z)-OH(14)/18:2(9Z,12Z)); PC(22:6(4Z,7Z,10Z,12E,16Z,19Z)-OH(14)/18:3(6Z,9Z,12Z)); PC(22:6(4Z,7Z,10Z,12E,16Z,19Z)-OH(14)/18:3(9Z,12Z,15Z)); PC(22:6(4Z,7Z,10Z,12E,16Z,19Z)-OH(14)/18:4(6Z,9Z,12Z,15Z)); PC(22:6(4Z,7Z,10Z,12E,16Z,19Z)-OH(14)/20:0); PC(22:6(4Z,7Z,10Z,12E,16Z,19Z)-OH(14)/20:1(11Z)); PC(22:6(4Z,7Z,10Z,12E,16Z,19Z)-OH(14)/20:2(11Z,14Z)); PC(22:6(4Z,7Z,10Z,12E,16Z,19Z)-OH(14)/20:3(5Z,8Z,11Z)); PC(22:6(4Z,7Z,10Z,12E,16Z,19Z)-OH(14)/20:3(8Z,11Z,14Z)); PC(22:6(4Z,7Z,10Z,12E,16Z,19Z)-OH(14)/20:4(5Z,8Z,11Z,14Z)); PC(22:6(4Z,7Z,10Z,12E,16Z,19Z)-OH(14)/20:4(8Z,11Z,14Z,17Z)); PC(22:6(4Z,7Z,10Z,12E,16Z,19Z)-OH(14)/20:5(5Z,8Z,11Z,14Z,17Z)); PC(22:6(4Z,7Z,10Z,12E,16Z,19Z)-OH(14)/22:0); PC(22:6(4Z,7Z,10Z,12E,16Z,19Z)-OH(14)/22:1(13Z)); PC(22:6(4Z,7Z,10Z,12E,16Z,19Z)-OH(14)/22:2(13Z,16Z)); PC(22:6(4Z,7Z,10Z,12E,16Z,19Z)-OH(14)/22:3(10Z,13Z,16Z)); PC(22:6(4Z,7Z,10Z,12E,16Z,19Z)-OH(14)/22:4(7Z,10Z,13Z,16Z)); PC(22:6(4Z,7Z,10Z,12E,16Z,19Z)-OH(14)/22:5(4Z,7Z,10Z,13Z,16Z)); PC(22:6(4Z,7Z,10Z,12E,16Z,19Z)-OH(14)/22:5(7Z,10Z,13Z,16Z,19Z)); PC(22:6(4Z,7Z,10Z,12E,16Z,19Z)-OH(14)/22:6(4Z,7Z,10Z,13Z,16Z,19Z)); PC(22:6(4Z,7Z,10Z,12E,16Z,19Z)-OH(14)/24:0); PC(22:6(4Z,7Z,10Z,12E,16Z,19Z)-OH(14)/24:1(15Z)); PC(22:6(4Z,7Z,10Z,12E,16Z,19Z)-OH(14)/2:0); PC(22:6(4Z,7Z,10Z,12E,16Z,19Z)-OH(14)/DiMe(11,3)); PC(22:6(4Z,7Z,10Z,12E,16Z,19Z)-OH(14)/DiMe(13,5)); PC(22:6(4Z,7Z,10Z,12E,16Z,19Z)-OH(14)/DiMe(9,3)); PC(22:6(4Z,7Z,10Z,12E,16Z,19Z)-OH(14)/DiMe(9,5)); PC(22:6(4Z,7Z,10Z,12E,16Z,19Z)-OH(14)/P-16:0); PC(22:6(4Z,7Z,10Z,12E,16Z,19Z)-OH(14)/P-18:0); PC(22:6(4Z,7Z,10Z,12E,16Z,19Z)-OH(14)/P-18:1(11Z)); PC(22:6(4Z,7Z,10Z,12E,16Z,19Z)-OH(14)/P-18:1(9Z)); PC(22:6(4Z,7Z,10Z,13E,15E,19Z)-OH(17)/14:0); PC(22:6(4Z,7Z,10Z,13E,15E,19Z)-OH(17)/14:1(9Z)); PC(22:6(4Z,7Z,10Z,13E,15E,19Z)-OH(17)/15:0); PC(22:6(4Z,7Z,10Z,13E,15E,19Z)-OH(17)/16:0); PC(22:6(4Z,7Z,10Z,13E,15E,19Z)-OH(17)/16:1(9Z)); PC(22:6(4Z,7Z,10Z,13E,15E,19Z)-OH(17)/17:0); PC(22:6(4Z,7Z,10Z,13E,15E,19Z)-OH(17)/18:0); PC(22:6(4Z,7Z,10Z,13E,15E,19Z)-OH(17)/18:1(11Z)); PC(22:6(4Z,7Z,10Z,13E,15E,19Z)-OH(17)/18:1(9Z)); PC(22:6(4Z,7Z,10Z,13E,15E,19Z)-OH(17)/18:2(9Z,12Z)); PC(22:6(4Z,7Z,10Z,13E,15E,19Z)-OH(17)/18:3(6Z,9Z,12Z)); PC(22:6(4Z,7Z,10Z,13E,15E,19Z)-OH(17)/18:3(9Z,12Z,15Z)); PC(22:6(4Z,7Z,10Z,13E,15E,19Z)-OH(17)/18:4(6Z,9Z,12Z,15Z)); PC(22:6(4Z,7Z,10Z,13E,15E,19Z)-OH(17)/20:0); PC(22:6(4Z,7Z,10Z,13E,15E,19Z)-OH(17)/20:1(11Z)); PC(22:6(4Z,7Z,10Z,13E,15E,19Z)-OH(17)/20:2(11Z,14Z)); PC(22:6(4Z,7Z,10Z,13E,15E,19Z)-OH(17)/20:3(5Z,8Z,11Z)); PC(22:6(4Z,7Z,10Z,13E,15E,19Z)-OH(17)/20:3(8Z,11Z,14Z)); PC(22:6(4Z,7Z,10Z,13E,15E,19Z)-OH(17)/20:4(5Z,8Z,11Z,14Z)); PC(22:6(4Z,7Z,10Z,13E,15E,19Z)-OH(17)/20:4(8Z,11Z,14Z,17Z)); PC(22:6(4Z,7Z,10Z,13E,15E,19Z)-OH(17)/20:5(5Z,8Z,11Z,14Z,17Z)); PC(22:6(4Z,7Z,10Z,13E,15E,19Z)-OH(17)/22:0); PC(22:6(4Z,7Z,10Z,13E,15E,19Z)-OH(17)/22:1(13Z)); PC(22:6(4Z,7Z,10Z,13E,15E,19Z)-OH(17)/22:2(13Z,16Z)); PC(22:6(4Z,7Z,10Z,13E,15E,19Z)-OH(17)/22:3(10Z,13Z,16Z)); PC(22:6(4Z,7Z,10Z,13E,15E,19Z)-OH(17)/22:4(7Z,10Z,13Z,16Z)); PC(22:6(4Z,7Z,10Z,13E,15E,19Z)-OH(17)/22:5(4Z,7Z,10Z,13Z,16Z)); PC(22:6(4Z,7Z,10Z,13E,15E,19Z)-OH(17)/22:5(7Z,10Z,13Z,16Z,19Z)); PC(22:6(4Z,7Z,10Z,13E,15E,19Z)-OH(17)/22:6(4Z,7Z,10Z,13Z,16Z,19Z)); PC(22:6(4Z,7Z,10Z,13E,15E,19Z)-OH(17)/24:0); PC(22:6(4Z,7Z,10Z,13E,15E,19Z)-OH(17)/24:1(15Z)); PC(22:6(4Z,7Z,10Z,13E,15E,19Z)-OH(17)/2:0); PC(22:6(4Z,7Z,10Z,13E,15E,19Z)-OH(17)/DiMe(11,3)); PC(22:6(4Z,7Z,10Z,13E,15E,19Z)-OH(17)/DiMe(11,5)); PC(22:6(4Z,7Z,10Z,13E,15E,19Z)-OH(17)/DiMe(13,5)); PC(22:6(4Z,7Z,10Z,13E,15E,19Z)-OH(17)/DiMe(9,3)); PC(22:6(4Z,7Z,10Z,13E,15E,19Z)-OH(17)/DiMe(9,5)); PC(22:6(4Z,7Z,10Z,13E,15E,19Z)-OH(17)/P-16:0); PC(22:6(4Z,7Z,10Z,13E,15E,19Z)-OH(17)/P-18:0); PC(22:6(4Z,7Z,10Z,13E,15E,19Z)-OH(17)/P-18:1(11Z)); PC(22:6(4Z,7Z,10Z,13E,15E,19Z)-OH(17)/P-18:1(9Z)); PC(22:6(4Z,7Z,10Z,13Z,16Z,19Z)/18:1(12Z)-2OH(9,10)); PC(22:6(4Z,7Z,10Z,13Z,16Z,19Z)/18:1(12Z)-O(9S,10R)); PC(22:6(4Z,7Z,10Z,13Z,16Z,19Z)/18:1(9Z)-O(12,13)); PC(22:6(4Z,7Z,10Z,13Z,16Z,19Z)/18:2(10E,12Z)+=O(9)); PC(22:6(4Z,7Z,10Z,13Z,16Z,19Z)/18:2(9Z,11E)+=O(13)); PC(22:6(4Z,7Z,10Z,13Z,16Z,19Z)/18:3(10,12,15)-OH(9)); PC(22:6(4Z,7Z,10Z,13Z,16Z,19Z)/18:3(9,11,15)-OH(13)); PC(22:6(4Z,7Z,10Z,13Z,16Z,19Z)/20:3(5Z,11Z,14Z)-O(8,9)); PC(22:6(4Z,7Z,10Z,13Z,16Z,19Z)/20:3(5Z,8Z,11Z)-O(14R,15S)); PC(22:6(4Z,7Z,10Z,13Z,16Z,19Z)/20:3(5Z,8Z,14Z)-O(11S,12R)); PC(22:6(4Z,7Z,10Z,13Z,16Z,19Z)/20:3(6,8,11)-OH(5)); PC(22:6(4Z,7Z,10Z,13Z,16Z,19Z)/20:3(8Z,11Z,14Z)-2OH(5,6)); PC(22:6(4Z,7Z,10Z,13Z,16Z,19Z)/20:3(8Z,11Z,14Z)-O(5,6)); PC(22:6(4Z,7Z,10Z,13Z,16Z,19Z)/20:4(5E,8Z,12Z,14Z)-OH(11R)); PC(22:6(4Z,7Z,10Z,13Z,16Z,19Z)/20:4(5Z,7E,11Z,14Z)-OH(9)); PC(22:6(4Z,7Z,10Z,13Z,16Z,19Z)/20:4(5Z,8Z,10E,14Z)-OH(12S)); PC(22:6(4Z,7Z,10Z,13Z,16Z,19Z)/20:4(5Z,8Z,11Z,13E)+=O(15)); PC(22:6(4Z,7Z,10Z,13Z,16Z,19Z)/20:4(5Z,8Z,11Z,13E)-OH(15S)); PC(22:6(4Z,7Z,10Z,13Z,16Z,19Z)/20:4(5Z,8Z,11Z,14Z)-OH(16R)); PC(22:6(4Z,7Z,10Z,13Z,16Z,19Z)/20:4(5Z,8Z,11Z,14Z)-OH(17)); PC(22:6(4Z,7Z,10Z,13Z,16Z,19Z)/20:4(5Z,8Z,11Z,14Z)-OH(18R)); PC(22:6(4Z,7Z,10Z,13Z,16Z,19Z)/20:4(5Z,8Z,11Z,14Z)-OH(19S)); PC(22:6(4Z,7Z,10Z,13Z,16Z,19Z)/20:4(5Z,8Z,11Z,14Z)-OH(20)); PC(22:6(4Z,7Z,10Z,13Z,16Z,19Z)/20:4(6E,8Z,11Z,13E)-2OH(5S,15S)); PC(22:6(4Z,7Z,10Z,13Z,16Z,19Z)/20:4(6E,8Z,11Z,14Z)+=O(5)); PC(22:6(4Z,7Z,10Z,13Z,16Z,19Z)/20:4(6E,8Z,11Z,14Z)-OH(5S)); PC(22:6(4Z,7Z,10Z,13Z,16Z,19Z)/20:4(6Z,8E,10E,14Z)-2OH(5S,12R)); PC(22:6(4Z,7Z,10Z,13Z,16Z,19Z)/20:4(7E,9E,11Z,13E)-3OH(5S,6R,15S)); PC(22:6(4Z,7Z,10Z,13Z,16Z,19Z)/20:4(8Z,11Z,14Z,17Z)-2OH(5S,6R)); PC(22:6(4Z,7Z,10Z,13Z,16Z,19Z)/20:5(5Z,8Z,10E,14Z,17Z)-OH(12)); PC(22:6(4Z,7Z,10Z,13Z,16Z,19Z)/20:5(5Z,8Z,11Z,14Z,16E)-OH(18)); PC(22:6(4Z,7Z,10Z,13Z,16Z,19Z)/20:5(5Z,8Z,11Z,14Z,16E)-OH(18R)); PC(22:6(4Z,7Z,10Z,13Z,16Z,19Z)/20:5(6E,8Z,11Z,14Z,17Z)-OH(5)); PC(22:6(4Z,7Z,10Z,13Z,16Z,19Z)/20:5(7Z,9Z,11E,13E,17Z)-3OH(5,6,15)); PC(22:6(4Z,7Z,10Z,13Z,16Z,19Z)/22:5(4Z,7Z,10Z,13Z,19Z)-O(16,17)); PC(22:6(4Z,7Z,10Z,13Z,16Z,19Z)/22:6(4Z,7Z,10Z,12E,16Z,19Z)-OH(14)); PC(22:6(4Z,7Z,10Z,13Z,16Z,19Z)/22:6(4Z,7Z,10Z,13E,15E,19Z)-OH(17)); PC(22:6(4Z,7Z,10Z,13Z,16Z,19Z)/22:6(4Z,7Z,11E,13Z,15E,19Z)-2OH(10S,17)); PC(22:6(4Z,7Z,10Z,13Z,16Z,19Z)/22:6(4Z,8Z,10Z,13Z,16Z,19Z)-OH(7)); PC(22:6(4Z,7Z,10Z,13Z,16Z,19Z)/22:6(5Z,7Z,10Z,13Z,16Z,19Z)-OH(4)); PC(22:6(4Z,7Z,10Z,13Z,16Z,19Z)/22:6(5Z,8E,10Z,13Z,15E,19Z)-2OH(7S, 17S)); PC(22:6(4Z,7Z,10Z,13Z,16Z,19Z)/5-iso PGF2VI); PC(22:6(4Z,7Z,10Z,13Z,16Z,19Z)/6 keto-PGF1alpha); PC(22:6(4Z,7Z,10Z,13Z,16Z,19Z)/LTE4); PC(22:6(4Z,7Z,10Z,13Z,16Z,19Z)/PGD1); PC(22:6(4Z,7Z,10Z,13Z,16Z,19Z)/PGD2); PC(22:6(4Z,7Z,10Z,13Z,16Z,19Z)/PGE1); PC(22:6(4Z,7Z,10Z,13Z,16Z,19Z)/PGE2); PC(22:6(4Z,7Z,10Z,13Z,16Z,19Z)/PGF1alpha); PC(22:6(4Z,7Z,10Z,13Z,16Z,19Z)/PGF2alpha); PC(22:6(4Z,7Z,10Z,13Z,16Z,19Z)/PGJ2); PC(22:6(4Z,7Z,10Z,13Z,16Z,19Z)/TXB2); PC(22:6(4Z,7Z,11E,13Z,15E,19Z)-2OH(10S,17)/14:0); PC(22:6(4Z,7Z,11E,13Z,15E,19Z)-2OH(10S,17)/14:1(9Z)); PC(22:6(4Z,7Z,11E,13Z,15E,19Z)-2OH(10S,17)/15:0); PC(22:6(4Z,7Z,11E,13Z,15E,19Z)-2OH(10S,17)/16:0); PC(22:6(4Z,7Z,11E,13Z,15E,19Z)-2OH(10S,17)/16:1(9Z)); PC(22:6(4Z,7Z,11E,13Z,15E,19Z)-2OH(10S,17)/17:0); PC(22:6(4Z,7Z,11E,13Z,15E,19Z)-2OH(10S,17)/18:0); PC(22:6(4Z,7Z,11E,13Z,15E,19Z)-2OH(10S,17)/18:1(11Z)); PC(22:6(4Z,7Z,11E,13Z,15E,19Z)-2OH(10S,17)/18:1(9Z)); PC(22:6(4Z,7Z,11E,13Z,15E,19Z)-2OH(10S,17)/18:2(9Z,12Z)); PC(22:6(4Z,7Z,11E,13Z,15E,19Z)-2OH(10S,17)/18:3(6Z,9Z,12Z)); PC(22:6(4Z,7Z,11E,13Z,15E,19Z)-2OH(10S,17)/18:3(9Z,12Z,15Z)); PC(22:6(4Z,7Z,11E,13Z,15E,19Z)-2OH(10S,17)/18:4(6Z,9Z,12Z,15Z)); PC(22:6(4Z,7Z,11E,13Z,15E,19Z)-2OH(10S,17)/20:0); PC(22:6(4Z,7Z,11E,13Z,15E,19Z)-2OH(10S,17)/20:1(11Z)); PC(22:6(4Z,7Z,11E,13Z,15E,19Z)-2OH(10S,17)/20:2(11Z,14Z)); PC(22:6(4Z,7Z,11E,13Z,15E,19Z)-2OH(10S,17)/20:3(5Z,8Z,11Z)); PC(22:6(4Z,7Z,11E,13Z,15E,19Z)-2OH(10S,17)/20:3(8Z,11Z,14Z)); PC(22:6(4Z,7Z,11E,13Z,15E,19Z)-2OH(10S,17)/20:4(5Z,8Z,11Z,14Z)); PC(22:6(4Z,7Z,11E,13Z,15E,19Z)-2OH(10S,17)/20:4(8Z,11Z,14Z,17Z)); PC(22:6(4Z,7Z,11E,13Z,15E,19Z)-2OH(10S,17)/20:5(5Z,8Z,11Z,14Z,17Z)); PC(22:6(4Z,7Z,11E,13Z,15E,19Z)-2OH(10S,17)/22:0); PC(22:6(4Z,7Z,11E,13Z,15E,19Z)-2OH(10S,17)/22:1(13Z)); PC(22:6(4Z,7Z,11E,13Z,15E,19Z)-2OH(10S,17)/22:2(13Z,16Z)); PC(22:6(4Z,7Z,11E,13Z,15E,19Z)-2OH(10S,17)/22:3(10Z,13Z,16Z)); PC(22:6(4Z,7Z,11E,13Z,15E,19Z)-2OH(10S,17)/22:4(7Z,10Z,13Z,16Z)); PC(22:6(4Z,7Z,11E,13Z,15E,19Z)-2OH(10S,17)/22:5(4Z,7Z,10Z,13Z,16Z)); PC(22:6(4Z,7Z,11E,13Z,15E,19Z)-2OH(10S,17)/22:5(7Z,10Z,13Z,16Z,19Z)); PC(22:6(4Z,7Z,11E,13Z,15E,19Z)-2OH(10S,17)/22:6(4Z,7Z,10Z,13Z,16Z,19Z)); PC(22:6(4Z,7Z,11E,13Z,15E,19Z)-2OH(10S,17)/24:0); PC(22:6(4Z,7Z,11E,13Z,15E,19Z)-2OH(10S,17)/24:1(15Z)); PC(22:6(4Z,7Z,11E,13Z,15E,19Z)-2OH(10S,17)/2:0); PC(22:6(4Z,7Z,11E,13Z,15E,19Z)-2OH(10S,17)/DiMe(11,3)); PC(22:6(4Z,7Z,11E,13Z,15E,19Z)-2OH(10S,17)/DiMe(11,5)); PC(22:6(4Z,7Z,11E,13Z,15E,19Z)-2OH(10S,17)/DiMe(13,5)); PC(22:6(4Z,7Z,11E,13Z,15E,19Z)-2OH(10S,17)/DiMe(9,3)); PC(22:6(4Z,7Z,11E,13Z,15E,19Z)-2OH(10S,17)/DiMe(9,5)); PC(22:6(4Z,7Z,11E,13Z,15E,19Z)-2OH(10S,17)/P-16:0); PC(22:6(4Z,7Z,11E,13Z,15E,19Z)-2OH(10S,17)/P-18:0); PC(22:6(4Z,7Z,11E,13Z,15E,19Z)-2OH(10S,17)/P-18:1(11Z)); PC(22:6(4Z,7Z,11E,13Z,15E,19Z)-2OH(10S,17)/P-18:1(9Z)); PC(22:6(4Z,8Z,10Z,13Z,16Z,19Z)-OH(7)/14:0); PC(22:6(4Z,8Z,10Z,13Z,16Z,19Z)-OH(7)/14:1(9Z)); PC(22:6(4Z,8Z,10Z,13Z,16Z,19Z)-OH(7)/15:0); PC(22:6(4Z,8Z,10Z,13Z,16Z,19Z)-OH(7)/16:0); PC(22:6(4Z,8Z,10Z,13Z,16Z,19Z)-OH(7)/16:1(9Z)); PC(22:6(4Z,8Z,10Z,13Z,16Z,19Z)-OH(7)/17:0); PC(22:6(4Z,8Z,10Z,13Z,16Z,19Z)-OH(7)/18:0); PC(22:6(4Z,8Z,10Z,13Z,16Z,19Z)-OH(7)/18:1(11Z)); PC(22:6(4Z,8Z,10Z,13Z,16Z,19Z)-OH(7)/18:1(9Z)); PC(22:6(4Z,8Z,10Z,13Z,16Z,19Z)-OH(7)/18:2(9Z,12Z)); PC(22:6(4Z,8Z,10Z,13Z,16Z,19Z)-OH(7)/18:3(6Z,9Z,12Z)); PC(22:6(4Z,8Z,10Z,13Z,16Z,19Z)-OH(7)/18:3(9Z,12Z,15Z)); PC(22:6(4Z,8Z,10Z,13Z,16Z,19Z)-OH(7)/18:4(6Z,9Z,12Z,15Z)); PC(22:6(4Z,8Z,10Z,13Z,16Z,19Z)-OH(7)/20:0); PC(22:6(4Z,8Z,10Z,13Z,16Z,19Z)-OH(7)/20:1(11Z)); PC(22:6(4Z,8Z,10Z,13Z,16Z,19Z)-OH(7)/20:2(11Z,14Z)); PC(22:6(4Z,8Z,10Z,13Z,16Z,19Z)-OH(7)/20:3(5Z,8Z,11Z)); PC(22:6(4Z,8Z,10Z,13Z,16Z,19Z)-OH(7)/20:3(8Z,11Z,14Z)); PC(22:6(4Z,8Z,10Z,13Z,16Z,19Z)-OH(7)/20:4(5Z,8Z,11Z,14Z)); PC(22:6(4Z,8Z,10Z,13Z,16Z,19Z)-OH(7)/20:4(8Z,11Z,14Z,17Z)); PC(22:6(4Z,8Z,10Z,13Z,16Z,19Z)-OH(7)/20:5(5Z,8Z,11Z,14Z,17Z)); PC(22:6(4Z,8Z,10Z,13Z,16Z,19Z)-OH(7)/22:0); PC(22:6(4Z,8Z,10Z,13Z,16Z,19Z)-OH(7)/22:1(13Z)); PC(22:6(4Z,8Z,10Z,13Z,16Z,19Z)-OH(7)/22:2(13Z,16Z)); PC(22:6(4Z,8Z,10Z,13Z,16Z,19Z)-OH(7)/22:3(10Z,13Z,16Z)); PC(22:6(4Z,8Z,10Z,13Z,16Z,19Z)-OH(7)/22:4(7Z,10Z,13Z,16Z)); PC(22:6(4Z,8Z,10Z,13Z,16Z,19Z)-OH(7)/22:5(4Z,7Z,10Z,13Z,16Z)); PC(22:6(4Z,8Z,10Z,13Z,16Z,19Z)-OH(7)/22:5(7Z,10Z,13Z,16Z,19Z)); PC(22:6(4Z,8Z,10Z,13Z,16Z,19Z)-OH(7)/22:6(4Z,7Z,10Z,13Z,16Z,19Z)); PC(22:6(4Z,8Z,10Z,13Z,16Z,19Z)-OH(7)/24:0); PC(22:6(4Z,8Z,10Z,13Z,16Z,19Z)-OH(7)/24:1(15Z)); PC(22:6(4Z,8Z,10Z,13Z,16Z,19Z)-OH(7)/2:0); PC(22:6(4Z,8Z,10Z,13Z,16Z,19Z)-OH(7)/DiMe(11,3)); PC(22:6(4Z,8Z,10Z,13Z,16Z,19Z)-OH(7)/DiMe(11,5)); PC(22:6(4Z,8Z,10Z,13Z,16Z,19Z)-OH(7)/DiMe(13,5)); PC(22:6(4Z,8Z,10Z,13Z,16Z,19Z)-OH(7)/DiMe(9,3)); PC(22:6(4Z,8Z,10Z,13Z,16Z,19Z)-OH(7)/DiMe(9,5)); PC(22:6(4Z,8Z,10Z,13Z,16Z,19Z)-OH(7)/P-16:0); PC(22:6(4Z,8Z,10Z,13Z,16Z,19Z)-OH(7)/P-18:0); PC(22:6(4Z,8Z,10Z,13Z,16Z,19Z)-OH(7)/P-18:1(11Z)); PC(22:6(4Z,8Z,10Z,13Z,16Z,19Z)-OH(7)/P-18:1(9Z)); PC(22:6(5Z,7Z,10Z,13Z,16Z,19Z)-OH(4)/14:0); PC(22:6(5Z,7Z,10Z,13Z,16Z,19Z)-OH(4)/14:1(9Z)); PC(22:6(5Z,7Z,10Z,13Z,16Z,19Z)-OH(4)/15:0); PC(22:6(5Z,7Z,10Z,13Z,16Z,19Z)-OH(4)/16:0); PC(22:6(5Z,7Z,10Z,13Z,16Z,19Z)-OH(4)/16:1(9Z)); PC(22:6(5Z,7Z,10Z,13Z,16Z,19Z)-OH(4)/17:0); PC(22:6(5Z,7Z,10Z,13Z,16Z,19Z)-OH(4)/18:0); PC(22:6(5Z,7Z,10Z,13Z,16Z,19Z)-OH(4)/18:1(11Z)); PC(22:6(5Z,7Z,10Z,13Z,16Z,19Z)-OH(4)/18:1(9Z)); PC(22:6(5Z,7Z,10Z,13Z,16Z,19Z)-OH(4)/18:2(9Z,12Z)); PC(22:6(5Z,7Z,10Z,13Z,16Z,19Z)-OH(4)/18:3(6Z,9Z,12Z)); PC(22:6(5Z,7Z,10Z,13Z,16Z,19Z)-OH(4)/18:3(9Z,12Z,15Z)); PC(22:6(5Z,7Z,10Z,13Z,16Z,19Z)-OH(4)/18:4(6Z,9Z,12Z,15Z)); PC(22:6(5Z,7Z,10Z,13Z,16Z,19Z)-OH(4)/20:0); PC(22:6(5Z,7Z,10Z,13Z,16Z,19Z)-OH(4)/20:1(11Z)); PC(22:6(5Z,7Z,10Z,13Z,16Z,19Z)-OH(4)/20:2(11Z,14Z)); PC(22:6(5Z,7Z,10Z,13Z,16Z,19Z)-OH(4)/20:3(5Z,8Z,11Z)); PC(22:6(5Z,7Z,10Z,13Z,16Z,19Z)-OH(4)/20:3(8Z,11Z,14Z)); PC(22:6(5Z,7Z,10Z,13Z,16Z,19Z)-OH(4)/20:4(5Z,8Z,11Z,14Z)); PC(22:6(5Z,7Z,10Z,13Z,16Z,19Z)-OH(4)/20:4(8Z,11Z,14Z,17Z)); PC(22:6(5Z,7Z,10Z,13Z,16Z,19Z)-OH(4)/20:5(5Z,8Z,11Z,14Z,17Z)); PC(22:6(5Z,7Z,10Z,13Z,16Z,19Z)-OH(4)/22:0); PC(22:6(5Z,7Z,10Z,13Z,16Z,19Z)-OH(4)/22:1(13Z)); PC(22:6(5Z,7Z,10Z,13Z,16Z,19Z)-OH(4)/22:2(13Z,16Z)); PC(22:6(5Z,7Z,10Z,13Z,16Z,19Z)-OH(4)/22:3(10Z,13Z,16Z)); PC(22:6(5Z,7Z,10Z,13Z,16Z,19Z)-OH(4)/22:4(7Z,10Z,13Z,16Z)); PC(22:6(5Z,7Z,10Z,13Z,16Z,19Z)-OH(4)/22:5(4Z,7Z,10Z,13Z,16Z)); PC(22:6(5Z,7Z,10Z,13Z,16Z,19Z)-OH(4)/22:5(7Z,10Z,13Z,16Z,19Z)); PC(22:6(5Z,7Z,10Z,13Z,16Z,19Z)-OH(4)/22:6(4Z,7Z,10Z,13Z,16Z,19Z)); PC(22:6(5Z,7Z,10Z,13Z,16Z,19Z)-OH(4)/24:0); PC(22:6(5Z,7Z,10Z,13Z,16Z,19Z)-OH(4)/24:1(15Z)); PC(22:6(5Z,7Z,10Z,13Z,16Z,19Z)-OH(4)/2:0); PC(22:6(5Z,7Z,10Z,13Z,16Z,19Z)-OH(4)/DiMe(11,3)); PC(22:6(5Z,7Z,10Z,13Z,16Z,19Z)-OH(4)/DiMe(11,5)); PC(22:6(5Z,7Z,10Z,13Z,16Z,19Z)-OH(4)/DiMe(13,5)); PC(22:6(5Z,7Z,10Z,13Z,16Z,19Z)-OH(4)/DiMe(9,3)); PC(22:6(5Z,7Z,10Z,13Z,16Z,19Z)-OH(4)/DiMe(9,5)); PC(22:6(5Z,7Z,10Z,13Z,16Z,19Z)-OH(4)/P-16:0); PC(22:6(5Z,7Z,10Z,13Z,16Z,19Z)-OH(4)/P-18:0); PC(22:6(5Z,7Z,10Z,13Z,16Z,19Z)-OH(4)/P-18:1(11Z)); PC(22:6(5Z,7Z,10Z,13Z,16Z,19Z)-OH(4)/P-18:1(9Z)); PC(22:6(5Z,8E,10Z,13Z,15E,19Z)-2OH(7S, 17S)/14:0); PC(22:6(5Z,8E,10Z,13Z,15E,19Z)-2OH(7S, 17S)/14:1(9Z)); PC(22:6(5Z,8E,10Z,13Z,15E,19Z)-2OH(7S, 17S)/15:0); PC(22:6(5Z,8E,10Z,13Z,15E,19Z)-2OH(7S, 17S)/16:0); PC(22:6(5Z,8E,10Z,13Z,15E,19Z)-2OH(7S, 17S)/16:1(9Z)); PC(22:6(5Z,8E,10Z,13Z,15E,19Z)-2OH(7S, 17S)/17:0); PC(22:6(5Z,8E,10Z,13Z,15E,19Z)-2OH(7S, 17S)/18:0); PC(22:6(5Z,8E,10Z,13Z,15E,19Z)-2OH(7S, 17S)/18:1(11Z)); PC(22:6(5Z,8E,10Z,13Z,15E,19Z)-2OH(7S, 17S)/18:1(9Z)); PC(22:6(5Z,8E,10Z,13Z,15E,19Z)-2OH(7S, 17S)/18:2(9Z,12Z)); PC(22:6(5Z,8E,10Z,13Z,15E,19Z)-2OH(7S, 17S)/18:3(6Z,9Z,12Z)); PC(22:6(5Z,8E,10Z,13Z,15E,19Z)-2OH(7S, 17S)/18:3(9Z,12Z,15Z)); PC(22:6(5Z,8E,10Z,13Z,15E,19Z)-2OH(7S, 17S)/18:4(6Z,9Z,12Z,15Z)); PC(22:6(5Z,8E,10Z,13Z,15E,19Z)-2OH(7S, 17S)/20:0); PC(22:6(5Z,8E,10Z,13Z,15E,19Z)-2OH(7S, 17S)/20:1(11Z)); PC(22:6(5Z,8E,10Z,13Z,15E,19Z)-2OH(7S, 17S)/20:2(11Z,14Z)); PC(22:6(5Z,8E,10Z,13Z,15E,19Z)-2OH(7S, 17S)/20:3(5Z,8Z,11Z)); PC(22:6(5Z,8E,10Z,13Z,15E,19Z)-2OH(7S, 17S)/20:3(8Z,11Z,14Z)); PC(22:6(5Z,8E,10Z,13Z,15E,19Z)-2OH(7S, 17S)/20:4(5Z,8Z,11Z,14Z)); PC(22:6(5Z,8E,10Z,13Z,15E,19Z)-2OH(7S, 17S)/20:4(8Z,11Z,14Z,17Z)); PC(22:6(5Z,8E,10Z,13Z,15E,19Z)-2OH(7S, 17S)/20:5(5Z,8Z,11Z,14Z,17Z)); PC(22:6(5Z,8E,10Z,13Z,15E,19Z)-2OH(7S, 17S)/22:0); PC(22:6(5Z,8E,10Z,13Z,15E,19Z)-2OH(7S, 17S)/22:1(13Z)); PC(22:6(5Z,8E,10Z,13Z,15E,19Z)-2OH(7S, 17S)/22:2(13Z,16Z)); PC(22:6(5Z,8E,10Z,13Z,15E,19Z)-2OH(7S, 17S)/22:3(10Z,13Z,16Z)); PC(22:6(5Z,8E,10Z,13Z,15E,19Z)-2OH(7S, 17S)/22:4(7Z,10Z,13Z,16Z)); PC(22:6(5Z,8E,10Z,13Z,15E,19Z)-2OH(7S, 17S)/22:5(4Z,7Z,10Z,13Z,16Z)); PC(22:6(5Z,8E,10Z,13Z,15E,19Z)-2OH(7S, 17S)/22:5(7Z,10Z,13Z,16Z,19Z)); PC(22:6(5Z,8E,10Z,13Z,15E,19Z)-2OH(7S, 17S)/22:6(4Z,7Z,10Z,13Z,16Z,19Z)); PC(22:6(5Z,8E,10Z,13Z,15E,19Z)-2OH(7S, 17S)/24:0); PC(22:6(5Z,8E,10Z,13Z,15E,19Z)-2OH(7S, 17S)/24:1(15Z)); PC(22:6(5Z,8E,10Z,13Z,15E,19Z)-2OH(7S, 17S)/2:0); PC(22:6(5Z,8E,10Z,13Z,15E,19Z)-2OH(7S, 17S)/DiMe(11,3)); PC(22:6(5Z,8E,10Z,13Z,15E,19Z)-2OH(7S, 17S)/DiMe(11,5)); PC(22:6(5Z,8E,10Z,13Z,15E,19Z)-2OH(7S, 17S)/DiMe(13,5)); PC(22:6(5Z,8E,10Z,13Z,15E,19Z)-2OH(7S, 17S)/DiMe(9,3)); PC(22:6(5Z,8E,10Z,13Z,15E,19Z)-2OH(7S, 17S)/DiMe(9,5)); PC(22:6(5Z,8E,10Z,13Z,15E,19Z)-2OH(7S, 17S)/P-16:0); PC(22:6(5Z,8E,10Z,13Z,15E,19Z)-2OH(7S, 17S)/P-18:0); PC(22:6(5Z,8E,10Z,13Z,15E,19Z)-2OH(7S, 17S)/P-18:1(11Z)); PC(22:6(5Z,8E,10Z,13Z,15E,19Z)-2OH(7S, 17S)/P-18:1(9Z)); PC(24:0/18:1(12Z)-2OH(9,10)); PC(24:0/18:1(12Z)-O(9S,10R)); PC(24:0/18:1(9Z)-O(12,13)); PC(24:0/18:2(10E,12Z)+=O(9)); PC(24:0/18:2(9Z,11E)+=O(13)); PC(24:0/18:3(10,12,15)-OH(9)); PC(24:0/18:3(9,11,15)-OH(13)); PC(24:0/20:3(5Z,11Z,14Z)-O(8,9)); PC(24:0/20:3(5Z,8Z,11Z)-O(14R,15S)); PC(24:0/20:3(5Z,8Z,14Z)-O(11S,12R)); PC(24:0/20:3(6,8,11)-OH(5)); PC(24:0/20:3(8Z,11Z,14Z)-2OH(5,6)); PC(24:0/20:3(8Z,11Z,14Z)-O(5,6)); PC(24:0/20:4(5E,8Z,12Z,14Z)-OH(11R)); PC(24:0/20:4(5Z,7E,11Z,14Z)-OH(9)); PC(24:0/20:4(5Z,8Z,10E,14Z)-OH(12S)); PC(24:0/20:4(5Z,8Z,11Z,13E)+=O(15)); PC(24:0/20:4(5Z,8Z,11Z,13E)-OH(15S)); PC(24:0/20:4(5Z,8Z,11Z,14Z)-OH(16R)); PC(24:0/20:4(5Z,8Z,11Z,14Z)-OH(17)); PC(24:0/20:4(5Z,8Z,11Z,14Z)-OH(18R)); PC(24:0/20:4(5Z,8Z,11Z,14Z)-OH(19S)); PC(24:0/20:4(5Z,8Z,11Z,14Z)-OH(20)); PC(24:0/20:4(6E,8Z,11Z,13E)-2OH(5S,15S)); PC(24:0/20:4(6E,8Z,11Z,14Z)+=O(5)); PC(24:0/20:4(6E,8Z,11Z,14Z)-OH(5S)); PC(24:0/20:4(6Z,8E,10E,14Z)-2OH(5S,12R)); PC(24:0/20:4(7E,9E,11Z,13E)-3OH(5S,6R,15S)); PC(24:0/20:4(8Z,11Z,14Z,17Z)-2OH(5S,6R)); PC(24:0/20:5(5Z,8Z,10E,14Z,17Z)-OH(12)); PC(24:0/20:5(5Z,8Z,11Z,14Z,16E)-OH(18)); PC(24:0/20:5(5Z,8Z,11Z,14Z,16E)-OH(18R)); PC(24:0/20:5(6E,8Z,11Z,14Z,17Z)-OH(5)); PC(24:0/20:5(7Z,9Z,11E,13E,17Z)-3OH(5,6,15)); PC(24:0/22:5(4Z,7Z,10Z,13Z,19Z)-O(16,17)); PC(24:0/22:6(4Z,7Z,10Z,12E,16Z,19Z)-OH(14)); PC(24:0/22:6(4Z,7Z,10Z,13E,15E,19Z)-OH(17)); PC(24:0/22:6(4Z,7Z,11E,13Z,15E,19Z)-2OH(10S,17)); PC(24:0/22:6(4Z,8Z,10Z,13Z,16Z,19Z)-OH(7)); PC(24:0/22:6(5Z,7Z,10Z,13Z,16Z,19Z)-OH(4)); PC(24:0/22:6(5Z,8E,10Z,13Z,15E,19Z)-2OH(7S, 17S)); PC(24:0/5-iso PGF2VI); PC(24:0/6 keto-PGF1alpha); PC(24:0/LTE4); PC(24:0/PGD1); PC(24:0/PGD2); PC(24:0/PGE1); PC(24:0/PGE2); PC(24:0/PGF1alpha); PC(24:0/PGF2alpha); PC(24:0/PGJ2); PC(24:0/TXB2); PC(24:1(15Z)/18:1(12Z)-2OH(9,10)); PC(24:1(15Z)/18:1(12Z)-O(9S,10R)); PC(24:1(15Z)/18:1(9Z)-O(12,13)); PC(24:1(15Z)/18:2(10E,12Z)+=O(9)); PC(24:1(15Z)/18:2(9Z,11E)+=O(13)); PC(24:1(15Z)/18:3(10,12,15)-OH(9)); PC(24:1(15Z)/18:3(9,11,15)-OH(13)); PC(24:1(15Z)/20:3(5Z,11Z,14Z)-O(8,9)); PC(24:1(15Z)/20:3(5Z,8Z,11Z)-O(14R,15S)); PC(24:1(15Z)/20:3(5Z,8Z,14Z)-O(11S,12R)); PC(24:1(15Z)/20:3(6,8,11)-OH(5)); PC(24:1(15Z)/20:3(8Z,11Z,14Z)-2OH(5,6)); PC(24:1(15Z)/20:3(8Z,11Z,14Z)-O(5,6)); PC(24:1(15Z)/20:4(5E,8Z,12Z,14Z)-OH(11R))